A KEGG organism pathway
Organism: Brucella melitensis NI (Prokaryotes > Bacteria > Alphaproteobacteria > Brucella)
Genes are placed on KEGG's reference pathway by orthology. The organism may not use every step.

Reaction sequence 1
1) Acetyl-CoA + Oxaloacetate <=> Citrate. Citrate + CoA <=> Acetyl-CoA + H2O + Oxaloacetate (R00351, EC 2.3.3.1). Catalysed by citrate synthase: BMNI_I1118.
2) Citrate <=> cis-Aconitate. Citrate <=> cis-Aconitate + H2O (R01325, EC 4.2.1.3). Catalysed by aconitate hydratase: BMNI_I0091.
3) cis-Aconitate <=> Isocitrate. Isocitrate <=> cis-Aconitate + H2O (R01900, EC 4.2.1.3). Catalysed by aconitate hydratase: BMNI_I0091.
4) Isocitrate => Glyoxylate. Isocitrate <=> Succinate + Glyoxylate (R00479, EC 4.1.3.1). Catalysed by isocitrate/methylisocitrate lyase: BMNI_I1553.
5) Acetyl-CoA + Glyoxylate <=> (S)-Malate. (S)-Malate + CoA <=> Acetyl-CoA + H2O + Glyoxylate (R00472, EC 2.3.3.9). Catalysed by malate synthase: BMNI_I1584.
6) (S)-Malate <=> Oxaloacetate. (S)-Malate + NAD+ <=> Oxaloacetate + NADH + H+ (R00342, EC 1.1.1.37). Catalysed by malate dehydrogenase: BMNI_I1833.

Reaction sequence 2
1) Propanoyl-CoA => (S)-Methylmalonyl-CoA. ATP + Propanoyl-CoA + HCO3- <=> ADP + Orthophosphate + (S)-Methylmalonyl-CoA (R01859, EC 6.4.1.3). Catalysed by propionyl-CoA carboxylase alpha subunit: BMNI_I1156; propionyl-CoA carboxylase beta subunit: BMNI_I1155.
2) (S)-Methylmalonyl-CoA => (R)-Methylmalonyl-CoA. (R)-Methylmalonyl-CoA <=> (S)-Methylmalonyl-CoA (R02765, EC 5.1.99.1). Catalysed by methylmalonyl-CoA/ethylmalonyl-CoA epimerase: BMNI_I0810.
3) (R)-Methylmalonyl-CoA <=> Succinyl-CoA (R00833, EC 5.4.99.2). Catalysed by methylmalonyl-CoA mutase: BMNI_I1157.

Further reactions
* Acetyl-CoA => Acetoacetyl-CoA. 2 Acetyl-CoA <=> CoA + Acetoacetyl-CoA (R00238, EC 2.3.1.9). Catalysed by acetyl-CoA C-acetyltransferase: BMNI_II0741, BMNI_II0416, BMNI_I1696.
* (2S)-Ethylmalonyl-CoA <=> (2R)-Ethylmalonyl-CoA (R09979, EC 5.1.99.1). Catalysed by methylmalonyl-CoA/ethylmalonyl-CoA epimerase: BMNI_I0810.
* 2-Phosphoglycolate => Glycolate. 2-Phosphoglycolate + H2O <=> Glycolate + Orthophosphate (R01334, EC 3.1.3.18). Catalysed by phosphoglycolate phosphatase: BMNI_I0979, BMNI_I0985, BMNI_I0314.
* Glycolate + Oxygen <=> Glyoxylate + Hydrogen peroxide (R00475, EC 1.1.3.15). Catalysed by glycolate dehydrogenase FAD-linked subunit: BMNI_II0172; glycolate dehydrogenase FAD-binding subunit: BMNI_II0173; glycolate dehydrogenase iron-sulfur subunit: BMNI_II0174.
* Hydrogen peroxide => Oxygen. 2 Hydrogen peroxide <=> Oxygen + 2 H2O (R00009, EC 1.11.1.6). Catalysed by catalase: BMNI_II0336.
* Glycine => L-Serine. 5,10-Methylenetetrahydrofolate + Glycine + H2O <=> Tetrahydrofolate + L-Serine (R00945, EC 2.1.2.1). Catalysed by glycine hydroxymethyltransferase: BMNI_I0760.
* Hydroxypyruvate => D-Glycerate. D-Glycerate + NAD+ <=> Hydroxypyruvate + NADH + H+ (R01388, EC 1.1.1.26, 1.1.1.81). Catalysed by glyoxylate reductase: BMNI_I2074; glyoxylate/hydroxypyruvate reductase: BMNI_I0005.
* Hydroxypyruvate => D-Glycerate. D-Glycerate + NADP+ <=> Hydroxypyruvate + NADPH + H+ (R01392, EC 1.1.1.79, 1.1.1.81). Catalysed by glyoxylate/hydroxypyruvate reductase: BMNI_I0005.
* Glycine => Ammonia. Glycine + Tetrahydrofolate + NAD+ <=> 5,10-Methylenetetrahydrofolate + Ammonia + CO2 + NADH + H+ (R01221, EC 1.4.1.27). Catalysed by glycine cleavage system P protein (glycine dehydrogenase): BMNI_II0674; dihydrolipoyl dehydrogenase: BMNI_I1825, BMNI_II0492, BMNI_I1097; glycine cleavage system T protein (aminomethyltransferase): BMNI_II0676; glycine cleavage system H protein: BMNI_II0675.
* Glycolate <=> Glyoxylate. Glycolate + NADP+ <=> Glyoxylate + NADPH + H+ (R00465, EC 1.1.1.79). Catalysed by glyoxylate/hydroxypyruvate reductase: BMNI_I0005.
* Glycolate => Glyoxylate. Glycolate + Acceptor <=> Glyoxylate + Reduced acceptor (R00476, EC 1.1.99.14). Catalysed by glycolate dehydrogenase FAD-linked subunit: BMNI_II0172; glycolate dehydrogenase FAD-binding subunit: BMNI_II0173; glycolate dehydrogenase iron-sulfur subunit: BMNI_II0174.
* Glycolate <=> Glyoxylate. Glycolate + NAD+ <=> Glyoxylate + NADH + H+ (R00717, EC 1.1.1.26). Catalysed by glyoxylate reductase: BMNI_I2074.
* L-Glutamate => L-Glutamine. ATP + L-Glutamate + Ammonia <=> ADP + Orthophosphate + L-Glutamine (R00253, EC 6.3.1.2). Catalysed by glutamine synthetase: BMNI_I0981, BMNI_II0681, BMNI_II0712.
* D-Glycerate => 2-Phospho-D-glycerate. D-Glycerate + ATP <=> 2-Phospho-D-glycerate + ADP (R08572, EC 2.7.1.165). Catalysed by glycerate 2-kinase: BMNI_I0377.
* Acetate => Acetyl-CoA. ATP + Acetate + CoA <=> AMP + Diphosphate + Acetyl-CoA (R00235, EC 6.2.1.1). Catalysed by acetyl-CoA synthetase: BMNI_I1733, BMNI_II0418.
* 4-Hydroxy-2-oxoglutarate <=> Pyruvate + Glyoxylate (R00470, EC 4.1.3.42). Catalysed by 2-dehydro-3-deoxyphosphogluconate aldolase / (4S)-4-hydroxy-2-oxoglutarate aldolase: BMNI_II0084.
* N-Formylderivatives => Formate. N-Formyl-L-glutamate + H2O <=> Formate + L-Glutamate (R00525, EC 3.5.1.68). Catalysed by N-formylglutamate deformylase: BMNI_II0870.
* N-Formylderivatives => Formate. 10-Formyltetrahydrofolate + H2O <=> Formate + Tetrahydrofolate (R00944, EC 3.5.1.10). Catalysed by formyltetrahydrofolate deformylase: BMNI_II0846.

The pathway described above: Glyoxylate and dicarboxylate metabolism - Brucella melitensis NI
KEGG pathway bmw00630
Class: Metabolism > Carbohydrate metabolism

Modules complete in this genome
* Glyoxylate cycle (M00012)
* Propanoyl-CoA metabolism, propanoyl-CoA => succinyl-CoA (M00741)
* Glycine cleavage system (M00621)
